Cyanate Degradation (SMP0354773)

Organism: Escherichia coli HS
Category: Metabolite Pathway / Metabolic
Propagated by homology from SMP0002111

Description:
The cyanate degradation pathway begins with the transportation of cyanate into the cytosol through a cynX transporter. Once inside the cytosol cyanate reacts with hydrogen carbonate and a hydrogen ion through a cyanase resulting in the release of carbon dioxide and carbamate. Carbamate reacts spontaneously with hydrogen resulting in the release of ammonium and carbon dioxide. Carbon dioxide reacts with water through carbonic anhydrase resulting in the release of hydrogen ion and hydrogen carbonate.

References:
PMID 2822670, PMID 6336748, PMID 3049588, PMID 8202364, PMID 9278503, PMID 16738553